reduced_model_S36 (LewisLabUCSD/iCHO3K): FATTY ACID METABOLISM (part 7 of 8)
Organism: an organism or community that the file does not name
1347 reactions and 129 genes.

1035. Long-Chain-Fatty-Acid Coenzyme A Ligase (HMR_2944)
   CoA + tetradecanoic acid + atp c10h12n5o13p3 <=> amp c10h12n5o7p + myristoyl coenzyme a + diphosphate  (endoplasmic reticulum)
   Genes: Acsl4 or Acsbg1 or Acsl3 or Acsbg2 or Slc27a2 or Acsl1 or Acsl6 or Acsl5

1036. Long-Chain-Fatty-Acid Coenzyme A Ligase (HMR_2945)
   CoA + 5z-tetradecenoic acid + atp c10h12n5o13p3 <=> amp c10h12n5o7p + (5Z)-tetradecenoyl-CoA(4-) + diphosphate  (endoplasmic reticulum)
   Genes: Acsl4 or Acsbg1 or Acsl3 or Acsbg2 or Slc27a2 or Acsl1 or Acsl6 or Acsl5

1037. Long-Chain-Fatty-Acid Coenzyme A Ligase (HMR_2946)
   CoA + 9e-tetradecenoic acid (n-c14:1) + atp c10h12n5o13p3 <=> amp c10h12n5o7p + 9e-tetradecenoyl coenzyme a + diphosphate  (endoplasmic reticulum)
   Genes: Acsl4 or Acsbg1 or Acsl3 or Acsbg2 or Slc27a2 or Acsl1 or Acsl6 or Acsl5

1038. Long-Chain-Fatty-Acid Coenzyme A Ligase (HMR_2947)
   CoA + 7z-tetradecenoic acid + atp c10h12n5o13p3 <=> amp c10h12n5o7p + cis-7-tetradecenoyl-CoA + diphosphate  (endoplasmic reticulum)
   Genes: Acsl4 or Acsbg1 or Acsl3 or Acsbg2 or Slc27a2 or Acsl1 or Acsl6 or Acsl5

1039. Long-Chain-Fatty-Acid Coenzyme A Ligase (HMR_2948)
   CoA + pentadecanoic acid + atp c10h12n5o13p3 <=> amp c10h12n5o7p + pentadecanoyl coenzyme a + diphosphate  (endoplasmic reticulum)
   Genes: Acsl4 or Acsbg1 or Acsl3 or Acsbg2 or Slc27a2 or Acsl1 or Acsl6 or Acsl5

1040. Long-Chain-Fatty-Acid Coenzyme A Ligase (HMR_2951)
   CoA + 7z-hexadecenoic acid + atp c10h12n5o13p3 <=> amp c10h12n5o7p + 7z-hexadecenoyl coenzyme a + diphosphate  (endoplasmic reticulum)
   Genes: Acsl4 or Acsbg1 or Acsl3 or Acsbg2 or Slc27a2 or Acsl1 or Acsl6 or Acsl5

1041. Long-Chain-Fatty-Acid Coenzyme A Ligase (HMR_2954)
   CoA + margaric acid + atp c10h12n5o13p3 <=> amp c10h12n5o7p + heptadecanoyl coenzyme a + diphosphate  (endoplasmic reticulum)
   Genes: Acsl4 or Acsbg1 or Acsl3 or Acsbg2 or Slc27a2 or Acsl1 or Acsl6 or Acsl5

1042. Long-Chain-Fatty-Acid Coenzyme A Ligase (HMR_2955)
   CoA + 10z-heptadecenoic acid + atp c10h12n5o13p3 <=> amp c10h12n5o7p + 10z-heptadecenoyl coenzyme a + diphosphate  (endoplasmic reticulum)
   Genes: Acsl4 or Acsbg1 or Acsl3 or Acsbg2 or Slc27a2 or Acsl1 or Acsl6 or Acsl5

1043. Long-Chain-Fatty-Acid Coenzyme A Ligase (HMR_2956)
   CoA + 9z-heptadecenoic acid + atp c10h12n5o13p3 <=> amp c10h12n5o7p + 9z-heptadecenoyl coenzyme a + diphosphate  (endoplasmic reticulum)
   Genes: Acsl4 or Acsbg1 or Acsl3 or Acsbg2 or Slc27a2 or Acsl1 or Acsl6 or Acsl5

1044. Long-Chain-Fatty-Acid Coenzyme A Ligase (HMR_2957)
   CoA + atp c10h12n5o13p3 + octadecanoate (n-c18:0) <=> amp c10h12n5o7p + diphosphate + stearoyl-coa (n-c18:0coa)  (endoplasmic reticulum)
   Genes: Acsl4 or Acsbg1 or Acsl3 or Acsbg2 or Slc27a2 or Acsl1 or Acsl6 or Acsl5

1045. fatty-acyl-CoA elongase (n-C20:0CoA) (FAE200)
   H+ + stearoyl-coa (n-c18:0coa) + malonyl-coa => co2 + CoA + 3-oxoicosanoyl-coa  (endoplasmic reticulum)
   Genes: Elovl7 or Elovl3

1046. Hydroxysteroid 17-Beta Dehydrogenase 2 (n-C20:0CoA) (HSD200)
   H+ + NADPH + 3-oxoicosanoyl-coa <=> NADP+ + 3-hydroxyeicosanoyl-coa (4-)  (endoplasmic reticulum)
   Genes: Hsd17b12

1047. Hydroxy-Acyl-CoA Dehydrogenase (n-C20:0CoA) (HACD200)
   3-hydroxyeicosanoyl-coa (4-) <=> h2o + trans-2-icosenoyl-CoA(4-)  (endoplasmic reticulum)
   Genes: Hacd3 or Hacd2 or Hacd1 or Hacd4

1048. Trans-2,3-Enoyl-CoA Reductase (n-C20:0CoA) (TECR200)
   H+ + NADPH + trans-2-icosenoyl-CoA(4-) <=> NADP+ + arachidyl coenzyme a  (endoplasmic reticulum)
   Genes: Tecr or Tecrl

1049. fatty-acyl-CoA elongase (n-C22:0CoA) (FAE220)
   H+ + arachidyl coenzyme a + malonyl-coa => co2 + CoA + 3-oxodocosanoyl-coa(4-)  (endoplasmic reticulum)
   Genes: Elovl1 or Elovl7 or Elovl3

1050. Hydroxysteroid 17-Beta Dehydrogenase 2 (n-C22:0CoA) (HSD220)
   H+ + NADPH + 3-oxodocosanoyl-coa(4-) <=> NADP+ + 3-hydroxydocosanoyl-coa (4-)  (endoplasmic reticulum)
   Genes: Hsd17b12

1051. Hydroxy-Acyl-CoA Dehydrogenase (n-C22:0CoA) (HACD220)
   3-hydroxydocosanoyl-coa (4-) <=> h2o + (2e)-docosenoyl coenzyme a  (endoplasmic reticulum)
   Genes: Hacd2 or Hacd1

1052. Trans-2,3-Enoyl-CoA Reductase (n-C22:0CoA) (TECR220)
   H+ + NADPH + (2e)-docosenoyl coenzyme a <=> NADP+ + docosanoyl coenzyme a  (endoplasmic reticulum)
   Genes: Tecr or Tecrl

1053. fatty-acyl-CoA elongase (n-C24:0CoA) (FAE240)
   H+ + docosanoyl coenzyme a + malonyl-coa => co2 + CoA + 3-oxotetracosanoyl-coa  (endoplasmic reticulum)
   Genes: Elovl1 or Elovl7 or Elovl3

1054. Hydroxysteroid 17-Beta Dehydrogenase 2 (n-C24:0CoA) (HSD240)
   H+ + NADPH + 3-oxotetracosanoyl-coa <=> NADP+ + 3-hydroxytetracosanoyl-coa  (endoplasmic reticulum)
   Genes: Hsd17b12

1055. Hydroxy-Acyl-CoA Dehydrogenase (n-C24:0CoA) (HACD240)
   3-hydroxytetracosanoyl-coa <=> h2o + (2e)-tetracosenoyl-coa  (endoplasmic reticulum)
   Genes: Hacd2 or Hacd1

1056. Trans-2,3-Enoyl-CoA Reductase (n-C24:0CoA) (TECR240)
   H+ + NADPH + (2e)-tetracosenoyl-coa <=> NADP+ + Lignoceroyl coenzyme A  (endoplasmic reticulum)
   Genes: Tecr or Tecrl

1057. fatty-acyl-CoA elongase (n-C26:0CoA) (FAE260)
   H+ + Lignoceroyl coenzyme A + malonyl-coa => co2 + CoA + 3 oxohexacosyl coa  (endoplasmic reticulum)
   Genes: Elovl1

1058. Hydroxysteroid 17-Beta Dehydrogenase 2 (n-C26:0CoA) (HSD260)
   H+ + NADPH + 3 oxohexacosyl coa <=> NADP+ + 3-hydroxyhexacosanoyl coa  (endoplasmic reticulum)
   Genes: Hsd17b12

1059. Hydroxy-Acyl-CoA Dehydrogenase (n-C26:0CoA) (HACD260)
   3-hydroxyhexacosanoyl coa <=> h2o + trans-2,3-dehydrohexacosanoyl-coa  (endoplasmic reticulum)
   Genes: Hacd2 or Hacd1

1060. Trans-2,3-Enoyl-CoA Reductase (n-C26:0CoA) (TECR260)
   5 H+ + NADPH + trans-2,3-dehydrohexacosanoyl-coa <=> NADP+ + hexacosanoyl coa n c260coa c47h82n7o17p3s  (endoplasmic reticulum)
   Genes: Tecr or Tecrl

1061. Long-Chain-Fatty-Acid Coenzyme A Ligase (HMR_2979)
   CoA + Hexacosanoic acid + atp c10h12n5o13p3 <=> amp c10h12n5o7p + hexacosanoyl coa n c260coa c47h82n7o17p3s + diphosphate  (endoplasmic reticulum)
   Genes: Acsl4 or Acsbg1 or Acsl3 or Acsbg2 or Slc27a2 or Acsl1 or Acsl6 or Acsl5

1062. Long-Chain-Fatty-Acid Coenzyme A Ligase (HMR_2977)
   CoA + lignocerate + atp c10h12n5o13p3 <=> amp c10h12n5o7p + Lignoceroyl coenzyme A + diphosphate  (endoplasmic reticulum)
   Genes: Acsl4 or Acsbg1 or Acsl3 or Acsbg2 or Slc27a2 or Acsl1 or Acsl6 or Acsl5

1063. Long-Chain-Fatty-Acid Coenzyme A Ligase (HMR_2973)
   CoA + docosanoic acid + atp c10h12n5o13p3 <=> amp c10h12n5o7p + docosanoyl coenzyme a + diphosphate  (endoplasmic reticulum)
   Genes: Acsl4 or Acsbg1 or Acsl3 or Acsbg2 or Slc27a2 or Acsl1 or Acsl6 or Acsl5

1064. Long-Chain-Fatty-Acid Coenzyme A Ligase (HMR_2966)
   CoA + arachidic acid + atp c10h12n5o13p3 <=> amp c10h12n5o7p + arachidyl coenzyme a + diphosphate  (endoplasmic reticulum)
   Genes: Acsl4 or Acsbg1 or Acsl3 or Acsbg2 or Slc27a2 or Acsl1 or Acsl6 or Acsl5

1065. Trans-2,3-Enoyl-CoA Reductase (n-C18:0CoA) (TECR180)
   H+ + NADPH + trans-octadec-2-enoyl-coa <=> NADP+ + stearoyl-coa (n-c18:0coa)  (endoplasmic reticulum)
   Genes: Tecr or Tecrl

1066. Long-Chain-Fatty-Acid Coenzyme A Ligase (HMR_2961)
   CoA + elaidic acid + atp c10h12n5o13p3 <=> amp c10h12n5o7p + 9e-octadecenoic acid + diphosphate  (endoplasmic reticulum)
   Genes: Acsl4 or Acsbg1 or Acsl3 or Acsbg2 or Slc27a2 or Acsl1 or Acsl6 or Acsl5

1067. Long-Chain-Fatty-Acid Coenzyme A Ligase (HMR_2962)
   CoA + 13z-octadecenoic acid + atp c10h12n5o13p3 <=> amp c10h12n5o7p + 13z-octadecenoyl coenzyme a + diphosphate  (endoplasmic reticulum)
   Genes: Acsl4 or Acsbg1 or Acsl3 or Acsbg2 or Slc27a2 or Acsl1 or Acsl6 or Acsl5

1068. Long-Chain-Fatty-Acid Coenzyme A Ligase (HMR_2963)
   CoA + vaccenic acid + atp c10h12n5o13p3 <=> amp c10h12n5o7p + cis-vaccenoyl CoA + diphosphate  (endoplasmic reticulum)
   Genes: Acsl4 or Acsbg1 or Acsl3 or Acsbg2 or Slc27a2 or Acsl1 or Acsl6 or Acsl5

1069. Trans-2,3-Enoyl-CoA Reductase (n-C18:1CoA) (TECR181)
   H+ + NADPH + (2E,9Z)-octadecadienoyl-CoA(4-) <=> NADP+ + cis-vaccenoyl CoA  (endoplasmic reticulum)
   Genes: Tecr or Tecrl

1070. Long-Chain-Fatty-Acid Coenzyme A Ligase (HMR_2964)
   CoA + linoelaidic acid (all trans c18:2) + atp c10h12n5o13p3 <=> amp c10h12n5o7p + 6Z,9Z-octadecadienoyl-CoA + diphosphate  (endoplasmic reticulum)
   Genes: Acsl4 or Acsbg1 or Acsl3 or Acsbg2 or Slc27a2 or Acsl1 or Acsl6 or Acsl5

1071. Long-Chain-Fatty-Acid Coenzyme A Ligase (HMR_2965)
   CoA + nonadecanoic acid + atp c10h12n5o13p3 <=> amp c10h12n5o7p + nonadecanoyl coenzyme a + diphosphate  (endoplasmic reticulum)
   Genes: Acsl4 or Acsbg1 or Acsl3 or Acsbg2 or Slc27a2 or Acsl1 or Acsl6 or Acsl5

1072. Long-Chain-Fatty-Acid Coenzyme A Ligase (HMR_2967)
   CoA + 11-cis-eicosenoate + atp c10h12n5o13p3 <=> amp c10h12n5o7p + 11-cis-eicosenoyl-coa + diphosphate  (endoplasmic reticulum)
   Genes: Acsl4 or Acsbg1 or Acsl3 or Acsbg2 or Slc27a2 or Acsl1 or Acsl6 or Acsl5

1073. RE3225 (RE3225R)
   H+ + 11-cis-eicosenoyl-coa + malonyl-coa => co2 + CoA + 3-oxo-13cis-docosenoyl-coa  (endoplasmic reticulum)
   Genes: Elovl1 or Elovl2 or Elovl3 or Elovl4 or Elovl5 or LOC100763438 or Elovl7

1074. RE3230 (RE3230R)
   H+ + NADPH + 3-oxo-13cis-docosenoyl-coa <=> NADP+ + 3(s)-hydroxy-13cis-docosenoyl-coa  (endoplasmic reticulum)

1075. Hydroxy-Acyl-CoA Dehydrogenase (n-C22:1CoA) (RE3231R)
   3(s)-hydroxy-13cis-docosenoyl-coa <=> h2o + trans,cis-2,13-docosadienoyl-coa  (endoplasmic reticulum)
   Genes: Ehhadh

1076. RE3232 (RE3232R)
   H+ + NADPH + trans,cis-2,13-docosadienoyl-coa <=> NADP+ + Docosenoyl-CoA  (endoplasmic reticulum)
   Genes: Tecr

1077. fatty-acyl-CoA elongase (n-C24:1CoA) (FAE241)
   H+ + Docosenoyl-CoA + malonyl-coa => co2 + CoA + 3-oxo-docosa-7,10,13,16-all-cis-tetraenoyl-coa  (endoplasmic reticulum)
   Genes: Elovl1

1078. Hydroxysteroid 17-Beta Dehydrogenase 2 (n-C24:1CoA) (HSD241)
   H+ + NADPH + 3-oxo-docosa-7,10,13,16-all-cis-tetraenoyl-coa <=> NADP+ + (3R,15Z)-3-hydroxytetracosenoyl-CoA(4-)  (endoplasmic reticulum)
   Genes: Hsd17b12

1079. Hydroxy-Acyl-CoA Dehydrogenase (n-C24:1CoA) (HACD241)
   (3R,15Z)-3-hydroxytetracosenoyl-CoA(4-) <=> h2o + trans,cis-2,15-tetracosadienoyl-coa  (endoplasmic reticulum)
   Genes: Hacd3 or Hacd2 or Hacd1 or Hacd4

1080. RE3236 (RE3236R)
   H+ + NADPH + trans,cis-2,15-tetracosadienoyl-coa <=> NADP+ + nervonyl coenzyme a  (endoplasmic reticulum)
   Genes: Tecr

1081. Long-Chain-Fatty-Acid Coenzyme A Ligase (HMR_2978)
   CoA + nervonic acid + atp c10h12n5o13p3 <=> amp c10h12n5o7p + nervonyl coenzyme a + diphosphate  (endoplasmic reticulum)
   Genes: Acsl4 or Acsbg1 or Acsl3 or Acsbg2 or Slc27a2 or Acsl1 or Acsl6 or Acsl5

1082. Long-Chain-Fatty-Acid Coenzyme A Ligase (HMR_2974)
   CoA + 13-docosenoate + atp c10h12n5o13p3 <=> amp c10h12n5o7p + Docosenoyl-CoA + diphosphate  (endoplasmic reticulum)
   Genes: Acsl4 or Acsbg1 or Acsl3 or Acsbg2 or Slc27a2 or Acsl1 or Acsl6 or Acsl5

1083. RE3226 (RE3226R)
   H+ + Docosenoyl-CoA + malonyl-coa => co2 + CoA + 3-oxo-cis-15-tetracosaenoyl-coa  (endoplasmic reticulum)
   Genes: Elovl1 or Elovl2 or Elovl3 or Elovl4 or Elovl5 or LOC100763438 or Elovl7

1084. RE3234 (RE3234R)
   H+ + NADPH + 3-oxo-cis-15-tetracosaenoyl-coa <=> NADP+ + 3(s)-hydroxy-cis-15-tetracosaenoyl-coa  (endoplasmic reticulum)

1085. Hydroxy-Acyl-CoA Dehydrogenase (n-C22:4CoA) (HACD224)
   3(s)-hydroxy-cis-15-tetracosaenoyl-coa <=> h2o + 2e,7z,10z,13z,16z-docosapentaenoyl-coa  (endoplasmic reticulum)
   Genes: Hacd3 or Hacd2 or Hacd1 or Hacd4

1086. RE3153R
   3(s)-hydroxy-docosa-7,10,13,16-all-cis-tetraenoyl-coa <=> h2o + 2e,7z,10z,13z,16z-docosapentaenoyl-coa  (endoplasmic reticulum)
   Genes: Ehhadh

1087. Trans-2,3-Enoyl-CoA Reductase (n-C22:4CoA) (TECR224)
   H+ + NADPH + 2e,7z,10z,13z,16z-docosapentaenoyl-coa <=> NADP+ + adrenyl coenzyme a  (endoplasmic reticulum)
   Genes: Tecr or Tecrl

1088. fatty-acyl-CoA elongase (n-C24:4CoA) (FAE244)
   H+ + adrenyl coenzyme a + malonyl-coa => co2 + CoA + 3-oxo-tetracosa-9,12,15,18-all-cis-tetraenoyl-coa  (endoplasmic reticulum)
   Genes: Elovl1 or Elovl7 or Elovl5 or Elovl4 or Elovl3 or Elovl2 or LOC100763438

1089. Hydroxysteroid 17-Beta Dehydrogenase 2 (n-C24:4CoA) (RE3154R)
   H+ + NADPH + 3-oxo-tetracosa-9,12,15,18-all-cis-tetraenoyl-coa <=> NADP+ + 3(s)-hydroxy-tetracosa-12,15,18,21-all-cis-tetraenoyl-coa  (endoplasmic reticulum)

1090. Hydroxy-Acyl-CoA Dehydrogenase (n-C24:4CoA) (RE3155R)
   3(s)-hydroxy-tetracosa-12,15,18,21-all-cis-tetraenoyl-coa <=> h2o + 2-trans-9,12,15,18-all-cis-tetracosapentaenoyl-coa  (endoplasmic reticulum)
   Genes: Ehhadh

1091. Trans-2,3-Enoyl-CoA Reductase (n-C24:4CoA) (TECR244)
   H+ + NADPH + 2-trans-9,12,15,18-all-cis-tetracosapentaenoyl-coa <=> NADP+ + tetracosatetraenoyl coenzyme a  (endoplasmic reticulum)
   Genes: Tecr or Tecrl

1092. fatty acyl-CoA desaturase (n-C24:4CoA -> n-C24:5CoA) (DESAT24_51)
   o2 + 2 H+ + tetracosatetraenoyl coenzyme a + 2 ferrocytochrome b5 => 2 h2o + tetracosapentaenoyl coenzyme a, n-6 + 2 ferricytochrome b5  (endoplasmic reticulum)
   Genes: Fads2 or Fads3

1093. Long-Chain-Fatty-Acid- Coenzyme A Ligase (RE3160R)
   CoA + 6z,9z,12z,15z,18z-tetracosapentaenoic acid + atp c10h12n5o13p3 <=> amp c10h12n5o7p + tetracosapentaenoyl coenzyme a, n-6 + diphosphate  (endoplasmic reticulum)
   Genes: Slc27a2 or Acsl4 or Acsl3 or Acsl1 or Acsl5 or Acsl6

1094. Long-Chain-Fatty-Acid Coenzyme A Ligase (HMR_2999)
   CoA + 9z,12z,15z,18z-tetracosatetraenoic acid + atp c10h12n5o13p3 <=> amp c10h12n5o7p + tetracosatetraenoyl coenzyme a + diphosphate  (endoplasmic reticulum)
   Genes: Acsl4 or Acsbg1 or Acsl3 or Acsbg2 or Slc27a2 or Acsl1 or Acsl6 or Acsl5

1095. RE3175R
   H+ + NADPH + 3-oxo-tetracosa-12,15,18,21-all-cis-tetraenoyl-coa <=> NADP+ + 3(s)-hydroxy-tetracosa-12,15,18,21-all-cis-tetraenoyl-coa  (endoplasmic reticulum)
   Genes: Tecr

1096. RE3176 (RE3176R)
   3(s)-hydroxy-tetracosa-12,15,18,21-all-cis-tetraenoyl-coa <=> h2o + trans,cis,cis,cis,cis-2,12,15,18,21-tetracosapentaenoyl-coa  (endoplasmic reticulum)
   Genes: Ehhadh

1097. RE3173 (RE3173R)
   H+ + NADPH + trans,cis,cis,cis,cis-2,12,15,18,21-tetracosapentaenoyl-coa <=> NADP+ + all-cis-12,15,18,21-tetracosatetraenoyl-coa  (endoplasmic reticulum)
   Genes: Tecr

1098. Long-Chain-Fatty-Acid Coenzyme A Ligase (HMR_2998)
   CoA + adrenic acid + atp c10h12n5o13p3 <=> amp c10h12n5o7p + adrenyl coenzyme a + diphosphate  (endoplasmic reticulum)
   Genes: Acsl4 or Acsbg1 or Acsl3 or Acsbg2 or Slc27a2 or Acsl1 or Acsl6 or Acsl5

1099. Long-Chain-Fatty-Acid Coenzyme A Ligase (HMR_2968)
   CoA + 13z-eicosenoic acid + atp c10h12n5o13p3 <=> amp c10h12n5o7p + 13z-eicosenoyl coenzyme a + diphosphate  (endoplasmic reticulum)
   Genes: Acsl4 or Acsbg1 or Acsl3 or Acsbg2 or Slc27a2 or Acsl1 or Acsl6 or Acsl5

1100. Long-Chain-Fatty-Acid Coenzyme A Ligase (HMR_2969)
   CoA + 9z-eicosenoic acid + atp c10h12n5o13p3 <=> amp c10h12n5o7p + 9z-eicosenoyl coenzyme a + diphosphate  (endoplasmic reticulum)
   Genes: Acsl4 or Acsbg1 or Acsl3 or Acsbg2 or Slc27a2 or Acsl1 or Acsl6 or Acsl5

1101. Long-Chain-Fatty-Acid Coenzyme A Ligase (HMR_2970)
   CoA + 8z,11z-eicosadienoic acid + atp c10h12n5o13p3 <=> amp c10h12n5o7p + 8z,11z-eicosadienoyl coenzyme a + diphosphate  (endoplasmic reticulum)
   Genes: Acsl4 or Acsbg1 or Acsl3 or Acsbg2 or Slc27a2 or Acsl1 or Acsl6 or Acsl5

1102. Long-Chain-Fatty-Acid Coenzyme A Ligase (HMR_2971)
   CoA + 5z,8z,11z-eicosatrienoic acid + atp c10h12n5o13p3 <=> H+ + amp c10h12n5o7p + 5z,8z,11z-eicosatrienoyl coenzyme a + diphosphate  (endoplasmic reticulum)
   Genes: Acsl4 or Acsbg1 or Acsl3 or Acsbg2 or Slc27a2 or Acsl1 or Acsl6 or Acsl5

1103. Long-Chain-Fatty-Acid Coenzyme A Ligase (HMR_2972)
   CoA + heneicosanoic acid + atp c10h12n5o13p3 <=> amp c10h12n5o7p + heneicosanoyl coenzyme a + diphosphate  (endoplasmic reticulum)
   Genes: Acsl4 or Acsbg1 or Acsl3 or Acsbg2 or Slc27a2 or Acsl1 or Acsl6 or Acsl5

1104. Long-Chain-Fatty-Acid Coenzyme A Ligase (HMR_2975)
   CoA + 11z-docosenoic acid + atp c10h12n5o13p3 <=> amp c10h12n5o7p + 11z-docosenoyl coenzyme a + diphosphate  (endoplasmic reticulum)
   Genes: Acsl4 or Acsbg1 or Acsl3 or Acsbg2 or Slc27a2 or Acsl1 or Acsl6 or Acsl5

1105. Long-Chain-Fatty-Acid Coenzyme A Ligase (HMR_2976)
   CoA + tricosanoic acid + atp c10h12n5o13p3 <=> amp c10h12n5o7p + tricosanoyl coenzyme a + diphosphate  (endoplasmic reticulum)
   Genes: Acsl4 or Acsbg1 or Acsl3 or Acsbg2 or Slc27a2 or Acsl1 or Acsl6 or Acsl5

1106. Long-Chain-Fatty-Acid Coenzyme A Ligase (HMR_2980)
   CoA + 17z-hexacosenoic acid + atp c10h12n5o13p3 <=> amp c10h12n5o7p + 17z-hexacosenoyl coenzyme a + diphosphate  (endoplasmic reticulum)
   Genes: Acsl4 or Acsbg1 or Acsl3 or Acsbg2 or Slc27a2 or Acsl1 or Acsl6 or Acsl5

1107. Long-Chain-Fatty-Acid Coenzyme A Ligase (HMR_2982)
   CoA + stearidonic acid c18:4, n-3 + atp c10h12n5o13p3 <=> amp c10h12n5o7p + stearidonyl coenzyme a + diphosphate  (endoplasmic reticulum)
   Genes: Acsl4 or Acsbg1 or Acsl3 or Acsbg2 or Slc27a2 or Acsl1 or Acsl6 or Acsl5

1108. fatty-acyl-CoA elongase (n-C20:4CoA) (FAE2042)
   H+ + stearidonyl coenzyme a + malonyl-coa => co2 + CoA + 3-oxo-eicosa-8,11,14,17-all-cis-tetraenoyl-coa  (endoplasmic reticulum)
   Genes: Elovl5

1109. Hydroxysteroid 17-Beta Dehydrogenase 2 (n-C20:4CoA) (HSD2042)
   H+ + NADPH + 3-oxo-eicosa-8,11,14,17-all-cis-tetraenoyl-coa <=> NADP+ + 3(s)-hydroxy-all-cis-8,11,14,17-eicosatetraenoyl-coa  (endoplasmic reticulum)
   Genes: Hsd17b12

1110. Hydroxy-Acyl-CoA Dehydrogenase (n-C20:4CoA) (HACD2042)
   3(s)-hydroxy-all-cis-8,11,14,17-eicosatetraenoyl-coa <=> h2o + eicosa-2e,8z,11z,14z,17z-pentaenoyl-coa  (endoplasmic reticulum)
   Genes: Hacd3 or Hacd2 or Hacd1 or Hacd4

1111. RE3106R
   H+ + NADPH + eicosa-2e,8z,11z,14z,17z-pentaenoyl-coa <=> NADP+ + eicosatetranoyl coenzyme a  (endoplasmic reticulum)
   Genes: Tecr

1112. Long-Chain-Fatty-Acid Coenzyme A Ligase (HMR_2983)
   CoA + omega-3-arachidonic acid + atp c10h12n5o13p3 <=> amp c10h12n5o7p + eicosatetranoyl coenzyme a + diphosphate  (endoplasmic reticulum)
   Genes: Acsl4 or Acsbg1 or Acsl3 or Acsbg2 or Slc27a2 or Acsl1 or Acsl6 or Acsl5

1113. RE3170R
   H+ + eicosatetranoyl coenzyme a + malonyl-coa => co2 + CoA + 3-oxo-docosa-10,13,16,19-all-cis-tetraenoyl coenzyme a  (endoplasmic reticulum)
   Genes: Elovl1 or Elovl2 or Elovl3 or Elovl4 or Elovl5 or LOC100763438 or Elovl7

1114. RE3171R
   H+ + NADPH + 3-oxo-docosa-10,13,16,19-all-cis-tetraenoyl coenzyme a <=> NADP+ + 3(s)-hydroxy-docosa-10,13,16,19-all-cis-tetraenoyl coenzyme a  (endoplasmic reticulum)
   Genes: Tecr

1115. RE3172R
   3(s)-hydroxy-docosa-10,13,16,19-all-cis-tetraenoyl coenzyme a <=> h2o + trans,cis,cis,cis,cis-2,10,13,16,19-docosapentaenoyl coenzyme a  (endoplasmic reticulum)
   Genes: Ehhadh

1116. RE3169R
   H+ + NADPH + trans,cis,cis,cis,cis-2,10,13,16,19-docosapentaenoyl coenzyme a <=> NADP+ + 10z,13z,16z,19z-docosatetraenoyl coenzyme a  (endoplasmic reticulum)
   Genes: Tecr

1117. RE3174R
   H+ + 10z,13z,16z,19z-docosatetraenoyl coenzyme a + malonyl-coa => co2 + CoA + 3-oxo-tetracosa-12,15,18,21-all-cis-tetraenoyl-coa  (endoplasmic reticulum)
   Genes: Elovl1 or Elovl2 or Elovl3 or Elovl4 or Elovl5 or LOC100763438 or Elovl7

1118. Long-Chain-Fatty-Acid Coenzyme A Ligase (HMR_2985)
   CoA + docosapentaenoic acid + atp c10h12n5o13p3 <=> amp c10h12n5o7p + clupanodonyl coa + diphosphate  (endoplasmic reticulum)
   Genes: Acsl4 or Acsbg1 or Acsl3 or Acsbg2 or Slc27a2 or Acsl1 or Acsl6 or Acsl5

1119. fatty-acyl-CoA elongase (n-C24:5CoA) (FAE245)
   H+ + clupanodonyl coa + malonyl-coa => co2 + CoA + 3-oxo-(9z,12z,15z,18z,21z)-tetracosapentaenoyl-coa  (endoplasmic reticulum)
   Genes: Elovl2

1120. Hydroxysteroid 17-Beta Dehydrogenase 2 (n-C24:5CoA) (HSD245)
   H+ + NADPH + 3-oxo-(9z,12z,15z,18z,21z)-tetracosapentaenoyl-coa <=> NADP+ + 3r-hydroxy-(9z,12z,15z,18z,21z)-tetracosapentaenoyl-coa  (endoplasmic reticulum)
   Genes: Hsd17b12

1121. Hydroxy-Acyl-CoA Dehydrogenase (n-C24:5CoA) (HACD245)
   3r-hydroxy-(9z,12z,15z,18z,21z)-tetracosapentaenoyl-coa <=> h2o + (2e,9z,12z,15z,18z,21z)-tetracosahexaenoyl-coa  (endoplasmic reticulum)
   Genes: Hacd3 or Hacd2 or Hacd1 or Hacd4

1122. Trans-2,3-Enoyl-CoA Reductase (n-C24:5CoA) (TECR245)
   H+ + NADPH + (2e,9z,12z,15z,18z,21z)-tetracosahexaenoyl-coa <=> NADP+ + tetracosapentaenoyl coenzyme a, n-3  (endoplasmic reticulum)
   Genes: Tecr or Tecrl

1123. fatty acyl-CoA desaturase (n-C24:5CoA -> n-C24:6CoA) (DESAT24_6)
   o2 + 2 H+ + tetracosapentaenoyl coenzyme a, n-3 + 2 ferrocytochrome b5 => 2 h2o + tetracosahexaenoyl coenzyme a + 2 ferricytochrome b5  (endoplasmic reticulum)
   Genes: Fads2 or Fads3

1124. Long-Chain-Fatty-Acid- Coenzyme A Ligase (RE3146R)
   CoA + 6z,9z,12z,15z,18z,21z-tetracosahexaenoic acid + atp c10h12n5o13p3 <=> amp c10h12n5o7p + tetracosahexaenoyl coenzyme a + diphosphate  (endoplasmic reticulum)
   Genes: Slc27a2 or Acsl4 or Acsl3 or Acsl1 or Acsl5 or Acsl6

1125. Long-Chain-Fatty-Acid Coenzyme A Ligase (HMR_2986)
   CoA + 9z,12z,15z,18z,21z-tetracosapentaenoic acid + atp c10h12n5o13p3 <=> amp c10h12n5o7p + tetracosapentaenoyl coenzyme a, n-3 + diphosphate  (endoplasmic reticulum)
   Genes: Acsl4 or Acsbg1 or Acsl3 or Acsbg2 or Slc27a2 or Acsl1 or Acsl6 or Acsl5

1126. RE3119R
   H+ + NADPH + 2-trans-7,10,13,16,19-all-cis-docosahexaenoyl-coa <=> NADP+ + clupanodonyl coa  (endoplasmic reticulum)
   Genes: Tecr

1127. Long-Chain-Fatty-Acid Coenzyme A Ligase (HMR_2988)
   CoA + cervonic acid, c22:6 n-3 + atp c10h12n5o13p3 <=> amp c10h12n5o7p + cervonyl coenzyme a + diphosphate  (endoplasmic reticulum)
   Genes: Acsl4 or Acsbg1 or Acsl3 or Acsbg2 or Slc27a2 or Acsl1 or Acsl6 or Acsl5

1128. Long-Chain-Fatty-Acid Coenzyme A Ligase (HMR_2989)
   CoA + 11z,14z,17z-eicosatrienoic acid + atp c10h12n5o13p3 <=> amp c10h12n5o7p + 11z,14z,17z-eicosatrienoyl coenzyme a + diphosphate  (endoplasmic reticulum)
   Genes: Acsl4 or Acsbg1 or Acsl3 or Acsbg2 or Slc27a2 or Acsl1 or Acsl6 or Acsl5

1129. Long-Chain-Fatty-Acid Coenzyme A Ligase (HMR_2990)
   CoA + 13z,16z,19z-docosatrienoic acid + atp c10h12n5o13p3 <=> amp c10h12n5o7p + 13z,16z,19z-docosatrienoyl coenzyme a + diphosphate  (endoplasmic reticulum)
   Genes: Acsl4 or Acsbg1 or Acsl3 or Acsbg2 or Slc27a2 or Acsl1 or Acsl6 or Acsl5

1130. Long-Chain-Fatty-Acid Coenzyme A Ligase (HMR_2994)
   CoA + dihomo-gamma-linolenic acid (n-6) + atp c10h12n5o13p3 <=> amp c10h12n5o7p + dihomo-gamma-linolenyl coenzyme a + diphosphate  (endoplasmic reticulum)
   Genes: Acsl4 or Acsbg1 or Acsl3 or Acsbg2 or Slc27a2 or Acsl1 or Acsl6 or Acsl5

1131. RE3104 (RE3104R)
   H+ + NADPH + (2E,8Z,11Z,14Z)-icosatetraenoyl-CoA(4-) <=> NADP+ + dihomo-gamma-linolenyl coenzyme a  (endoplasmic reticulum)
   Genes: Tecr

1132. RE3165R
   H+ + dihomo-gamma-linolenyl coenzyme a + malonyl-coa => co2 + CoA + 3-oxo-docosa-cis,cis,cis-10,13,16-trienoyl coenzyme a  (endoplasmic reticulum)
   Genes: Elovl1 or Elovl2 or Elovl3 or Elovl4 or Elovl5 or LOC100763438 or Elovl7

1133. RE3166R
   H+ + NADPH + 3-oxo-docosa-cis,cis,cis-10,13,16-trienoyl coenzyme a <=> NADP+ + 3(s)-hydroxy-10,13,16-all-cis-docosatrienoyl coenzyme a  (endoplasmic reticulum)
   Genes: Tecr

1134. RE3167R
   3(s)-hydroxy-10,13,16-all-cis-docosatrienoyl coenzyme a <=> h2o + trans,cis,cis,cis-2,10,13,16-docosatetraenoyl coenzyme a  (endoplasmic reticulum)
   Genes: Ehhadh

1135. RE3168R
   H+ + NADPH + trans,cis,cis,cis-2,10,13,16-docosatetraenoyl coenzyme a <=> NADP+ + 10z,13z,16z-docosatrienoyl coenzyme a  (endoplasmic reticulum)
   Genes: Tecr

1136. Long-Chain-Fatty-Acid Coenzyme A Ligase (HMR_3001)
   CoA + (4z,7z,10z,13z,16z)-docosa-4,7,10,13,16-pentaenoic acid + atp c10h12n5o13p3 <=> amp c10h12n5o7p + docosa-4,7,10,13,16-pentaenoyl coenzyme a + diphosphate  (endoplasmic reticulum)
   Genes: Acsl4 or Acsbg1 or Acsl3 or Acsbg2 or Slc27a2 or Acsl1 or Acsl6 or Acsl5

1137. Long-Chain-Fatty-Acid Coenzyme A Ligase (HMR_3002)
   CoA + 11z,14z-eicosadienoic acid + atp c10h12n5o13p3 <=> amp c10h12n5o7p + (11z,14z)-icosadienoyl coenzyme a + diphosphate  (endoplasmic reticulum)
   Genes: Acsl4 or Acsbg1 or Acsl3 or Acsbg2 or Slc27a2 or Acsl1 or Acsl6 or Acsl5

1138. RE3164R
   H+ + NADPH + trans,cis,cis-2,11,14-eicosatrienoyl coenzyme a <=> NADP+ + (11z,14z)-icosadienoyl coenzyme a  (endoplasmic reticulum)
   Genes: Tecr

1139. Long-Chain-Fatty-Acid Coenzyme A Ligase (HMR_3003)
   CoA + 13z,16z-docosadienoic acid + atp c10h12n5o13p3 <=> amp c10h12n5o7p + 13z,16z-docosadienoyl coenzyme a + diphosphate  (endoplasmic reticulum)
   Genes: Acsl4 or Acsbg1 or Acsl3 or Acsbg2 or Slc27a2 or Acsl1 or Acsl6 or Acsl5

1140. Acyl Coenzyme A Oxidase (HMR_3057)
   o2 + hexacosanoyl coa n c260coa c47h82n7o17p3s => hydrogen peroxide + (2e)-hexacosenoyl coenzyme a  (peroxisome)
   Genes: Acox3 or Acox1

1141. Enoyl Coenzyme A Hydratase (HMR_3058)
   h2o + (2e)-hexacosenoyl coenzyme a => 3-hydroxyhexacosanoyl coenzyme a  (peroxisome)
   Genes: Ehhadh

1142. 3-Hydroxyacyl Coenzyme A Dehydrogenase (HMR_3059)
   NAD+ + 3-hydroxyhexacosanoyl coenzyme a => H+ + NADH + 3 oxohexacosyl coa c47h80n7o18p3s  (peroxisome)
   Genes: Ehhadh or Hsd17b4

1143. acetyl-CoA acyltransferase (tetracosanoyl-CoA), peroxisomal (ACACT9p)
   CoA + 3 oxohexacosyl coa c47h80n7o18p3s => acetyl-coa + Lignoceroyl coenzyme A  (peroxisome)
   Genes: LOC100754813 or LOC100753943

1144. Medium-Chain Acyl Coenzyme A Dehydrogenase (HMR_3107)
   FAD + docosanoyl coenzyme a => FADH2 + (2e)-docosenoyl coenzyme a  (mitochondrion)
   Genes: Acadvl or Acadl or Acadm or Acad9

1145. Enoyl Coenzyme A Hydratase (HMR_3108)
   h2o + (2e)-docosenoyl coenzyme a => 3-hydroxydocosanoyl coenzyme a  (mitochondrion)
   Genes: Hadha or Echs1

1146. 3-Hydroxyacyl Coenzyme A Dehydrogenase (HMR_3109)
   NAD+ + 3-hydroxydocosanoyl coenzyme a => H+ + NADH + 3-oxodocosanoyl coenzyme a  (mitochondrion)
   Genes: Hsd17b10 or Hadha or Hadh

1147. Acetyl Coenzyme A C-Acyltransferase (HMR_3110)
   CoA + 3-oxodocosanoyl coenzyme a => acetyl-coa + arachidyl coenzyme a  (mitochondrion)
   Genes: Hadha or Hadhb or Acaa2

1148. Medium-Chain Acyl Coenzyme A Dehydrogenase (HMR_3170)
   FAD + heneicosanoyl coenzyme a => FADH2 + (2e)-heneicosenoyl coenzyme a  (mitochondrion)
   Genes: Acadvl or Acadl or Acadm or Acad9

1149. Enoyl Coenzyme A Hydratase (HMR_3171)
   h2o + (2e)-heneicosenoyl coenzyme a => 3-hydroxyheneicosanoyl coenzyme a  (mitochondrion)
   Genes: Hadha or Echs1

1150. 3-Hydroxyacyl Coenzyme A Dehydrogenase (HMR_3172)
   NAD+ + 3-hydroxyheneicosanoyl coenzyme a => H+ + NADH + 3-oxoheneicosanoyl coenzyme a  (mitochondrion)
   Genes: Hsd17b10 or Hadha or Hadh

1151. Acetyl Coenzyme A C-Acyltransferase (HMR_3173)
   CoA + 3-oxoheneicosanoyl coenzyme a => acetyl-coa + nonadecanoyl coenzyme a  (mitochondrion)
   Genes: Hadha or Hadhb or Acaa2

1152. Medium-Chain Acyl Coenzyme A Dehydrogenase (HMR_3174)
   FAD + nonadecanoyl coenzyme a => FADH2 + (2e)-nonadecenoyl coenzyme a  (mitochondrion)
   Genes: Acadvl or Acadl or Acadm or Acad9

1153. Enoyl Coenzyme A Hydratase (HMR_3175)
   h2o + (2e)-nonadecenoyl coenzyme a => 3-hydroxynonadecanoyl coenzyme a  (mitochondrion)
   Genes: Hadha or Echs1

1154. 3-Hydroxyacyl Coenzyme A Dehydrogenase (HMR_3176)
   NAD+ + 3-hydroxynonadecanoyl coenzyme a => H+ + NADH + 3-oxononadecanoyl coenzyme a  (mitochondrion)
   Genes: Hsd17b10 or Hadha or Hadh

1155. Acetyl Coenzyme A C-Acyltransferase (HMR_3177)
   CoA + 3-oxononadecanoyl coenzyme a => acetyl-coa + heptadecanoyl coa  (mitochondrion)
   Genes: Hadha or Hadhb or Acaa2

1156. Medium-Chain Acyl Coenzyme A Dehydrogenase (HMR_3218)
   FAD + Docosenoyl-CoA => FADH2 + trans,cis-2,13-docosadienoyl coenzyme a  (mitochondrion)
   Genes: Acadvl or Acadl or Acadm or Acad9

1157. Enoyl Coenzyme A Hydratase (HMR_3219)
   h2o + trans,cis-2,13-docosadienoyl coenzyme a => 3(s)-hydroxy-13cis-docosenoyl coenzyme a  (mitochondrion)
   Genes: Hadha or Echs1

1158. 3-Hydroxyacyl Coenzyme A Dehydrogenase (HMR_3220)
   NAD+ + 3(s)-hydroxy-13cis-docosenoyl coenzyme a => H+ + NADH + 3-oxo-13cis-docosenoyl-coa  (mitochondrion)
   Genes: Hsd17b10 or Hadha or Hadh

1159. Acetyl Coenzyme A C-Acyltransferase (HMR_3221)
   CoA + 3-oxo-13cis-docosenoyl-coa => acetyl-coa + 11z-eicosenoyl coenzyme a  (mitochondrion)
   Genes: Hadha or Hadhb or Acaa2

1160. Medium-Chain Acyl Coenzyme A Dehydrogenase (HMR_3222)
   FAD + 11z-eicosenoyl coenzyme a => FADH2 + trans,cis-2,11-eicosadienoyl coenzyme a  (mitochondrion)
   Genes: Acadvl or Acadl or Acadm or Acad9

1161. Enoyl Coenzyme A Hydratase (HMR_3223)
   h2o + trans,cis-2,11-eicosadienoyl coenzyme a => 3(s)-hydroxy-11-cis-eicosenoyl coenzyme a  (mitochondrion)
   Genes: Hadha or Echs1

1162. 3-Hydroxyacyl Coenzyme A Dehydrogenase (HMR_3224)
   NAD+ + 3(s)-hydroxy-11-cis-eicosenoyl coenzyme a => H+ + NADH + (11Z)-3-oxoicosa-11-enoyl-CoA  (mitochondrion)
   Genes: Hsd17b10 or Hadha or Hadh

1163. Acetyl Coenzyme A C-Acyltransferase (HMR_3225)
   CoA + (11Z)-3-oxoicosa-11-enoyl-CoA => acetyl-coa + octadecenoyl-coa (n-c18:1coa)  (mitochondrion)
   Genes: Hadha or Hadhb or Acaa2

1164. Medium-Chain Acyl Coenzyme A Dehydrogenase (HMR_3240)
   FAD + 13z-eicosenoyl coenzyme a => FADH2 + trans,cis-2,13-eicosadienoyl coenzyme a  (mitochondrion)
   Genes: Acadvl or Acadl or Acadm or Acad9

1165. Enoyl Coenzyme A Hydratase (HMR_3241)
   h2o + trans,cis-2,13-eicosadienoyl coenzyme a => 3(s)-hydroxy-13-cis-eicosenoyl coenzyme a  (mitochondrion)
   Genes: Hadha or Echs1

1166. 3-Hydroxyacyl Coenzyme A Dehydrogenase (HMR_3242)
   NAD+ + 3(s)-hydroxy-13-cis-eicosenoyl coenzyme a => H+ + NADH + (13Z)-3-oxoicosenoyl-CoA(4-)  (mitochondrion)
   Genes: Hsd17b10 or Hadha or Hadh

1167. Acetyl Coenzyme A C-Acyltransferase (HMR_3243)
   CoA + (13Z)-3-oxoicosenoyl-CoA(4-) => acetyl-coa + cis-vaccenoyl CoA  (mitochondrion)
   Genes: Hadha or Hadhb or Acaa2

1168. Acyl Coenzyme A Oxidase (HMR_3326)
   o2 + 17z-hexacosenoyl coenzyme a => hydrogen peroxide + trans,cis-2,17-hexacosadienoyl coenzyme a  (peroxisome)
   Genes: Acox3 or Acox1

1169. Enoyl Coenzyme A Hydratase (HMR_3327)
   h2o + trans,cis-2,17-hexacosadienoyl coenzyme a => 3(s)-hydroxy-hexacosenoyl coenzyme a  (peroxisome)
   Genes: Ehhadh

1170. 3-Hydroxyacyl Coenzyme A Dehydrogenase (HMR_3328)
   NAD+ + 3(s)-hydroxy-hexacosenoyl coenzyme a => H+ + NADH + 3-oxo-hexacosenoyl coenzyme a  (peroxisome)
   Genes: Ehhadh or Hsd17b4

1171. Acetyl Coenzyme A C-Acyltransferase (HMR_3329)
   CoA + 3-oxo-hexacosenoyl coenzyme a => acetyl-coa + nervonyl coenzyme a  (peroxisome)
   Genes: LOC100754813 or Myo5b

1172. Beta Oxidation of Long Chain Fatty Acid (FAOXC241181x)
   3 h2o + 3 o2 + 3 CoA + 3 NAD+ + nervonyl coenzyme a => 3 hydrogen peroxide + 3 H+ + 3 acetyl-coa + 3 NADH + octadecenoyl-coa (n-c18:1coa)  (peroxisome)
   Genes: (Hsd17b4 and LOC100754813 and Acox1) or (Acox1 and LOC100754813 and Ehhadh) or (Acox1 and Hsd17b4 and LOC100754813) or (LOC100754813 and Acox1 and Ehhadh)

1173. Beta oxidation of long chain fatty acid (FAOXC241221x)
   h2o + o2 + CoA + NAD+ + nervonyl coenzyme a => hydrogen peroxide + H+ + acetyl-coa + NADH + c22:1 fatty acyl-coa  (peroxisome)
   Genes: Acox1 and (Hsd17b4 or Ehhadh) and (Scp2 or LOC100753943 or LOC100754813)

1174. Beta oxidation of long chain fatty acid (FAOXC221201x)
   h2o + o2 + CoA + NAD+ + c22:1 fatty acyl-coa => hydrogen peroxide + H+ + acetyl-coa + NADH + c20:1 fatty acyl-coa  (peroxisome)
   Genes: Acox1 and (Hsd17b4 or Ehhadh) and (Scp2 or LOC100753943 or LOC100754813)

1175. Beta oxidation of long chain fatty acid (FAOXC201181x)
   h2o + o2 + CoA + NAD+ + c20:1 fatty acyl-coa => hydrogen peroxide + H+ + acetyl-coa + NADH + octadecenoyl-coa (n-c18:1coa)  (peroxisome)
   Genes: Acox1 and (Hsd17b4 or Ehhadh) and (Scp2 or LOC100753943 or LOC100754813)

1176. Fatty Acid Beta Oxidation (C24:1->C22:1), Peroxisomal (FAOXC241C221x)
   h2o + o2 + CoA + NAD+ + nervonyl coenzyme a => hydrogen peroxide + H+ + acetyl-coa + NADH + Docosenoyl-CoA  (peroxisome)
   Genes: Acox1 and (Hsd17b4 or Ehhadh) and (Scp2 or LOC100753943 or LOC100754813)

1177. acyl-CoA oxidase (n-9,C24:1) (HMR_3330)
   o2 + nervonyl coenzyme a => hydrogen peroxide + trans,cis-2,15-tetracosadienoyl-coa  (peroxisome)
   Genes: Acox1

1178. 3-hydroxyacyl-CoA dehydratase (n-9,C24:1) (3HAD241n9p)
   h2o + trans,cis-2,15-tetracosadienoyl-coa <=> (3R,15Z)-3-hydroxytetracosenoyl-CoA(4-)  (peroxisome)
   Genes: Hsd17b4 or Ehhadh

1179. 3-hydroxyacyl-CoA dehydrogenase (n-9,C24:1) (3HDH241n9p)
   NAD+ + (3R,15Z)-3-hydroxytetracosenoyl-CoA(4-) => H+ + NADH + 3-oxo-docosa-7,10,13,16-all-cis-tetraenoyl-coa  (peroxisome)
   Genes: Hsd17b4 or Ehhadh

1180. acetyl-CoA C-acyltransferase (n-9,C24:1) (ACACT241n9p)
   CoA + 3-oxo-docosa-7,10,13,16-all-cis-tetraenoyl-coa => acetyl-coa + Docosenoyl-CoA  (peroxisome)
   Genes: LOC100754813 or LOC100753943

1181. Acyl Coenzyme A Oxidase (HMR_3356)
   o2 + 13z-eicosenoyl coenzyme a => hydrogen peroxide + trans,cis-2,13-eicosadienoyl coenzyme a  (peroxisome)
   Genes: Acox3 or Acox1

1182. Enoyl Coenzyme A Hydratase (HMR_3357)
   h2o + trans,cis-2,13-eicosadienoyl coenzyme a => 3(s)-hydroxy-13-cis-eicosenoyl coenzyme a  (peroxisome)
   Genes: Ehhadh

1183. 3-Hydroxyacyl Coenzyme A Dehydrogenase (HMR_3358)
   NAD+ + 3(s)-hydroxy-13-cis-eicosenoyl coenzyme a => H+ + NADH + (13Z)-3-oxoicosenoyl-CoA(4-)  (peroxisome)
   Genes: Hsd17b4 or Ehhadh

1184. Acetyl Coenzyme A C-Acyltransferase (HMR_3359)
   CoA + (13Z)-3-oxoicosenoyl-CoA(4-) => acetyl-coa + cis-vaccenoyl CoA  (peroxisome)
   Genes: LOC100754813

1185. Enoyl Coenzyme A Hydratase (HMR_3398)
   6 h2o + 6 CoA + 6 NAD+ + 5 FAD + 9e-tetradecenoyl coenzyme a => 7 acetyl-coa + 6 H+ + 6 NADH + 5 FADH2  (mitochondrion)
   Genes: Hsd17b10 or Acadvl or Acadl or Acadm or Echs1 or Hadhb or Acaa2 or Acad9

1186. Enoyl Coenzyme A Hydratase (HMR_3406)
   8 h2o + 8 CoA + 8 NAD+ + 7 FAD + 13z-octadecenoyl coenzyme a => 9 acetyl-coa + 8 H+ + 8 NADH + 7 FADH2  (mitochondrion)
   Genes: Hsd17b10 or Acadvl or Acadl or Acadm or Echs1 or Hadhb or Acaa2 or Acad9

1187. Enoyl Coenzyme A Hydratase (HMR_3407)
   8 h2o + 8 CoA + 8 NAD+ + 7 FAD + 9e-octadecenoic acid => 9 acetyl-coa + 8 H+ + 8 NADH + 7 FADH2  (mitochondrion)
   Genes: Hsd17b10 or Acadvl or Acadl or Acadm or Echs1 or Hadhb or Acaa2 or Acad9